One subsystem of P3_A11 (Mvgnu/glyclact), a genome-scale metabolic model of an organism or community that the file does not name: 8 reactions and 2 genes.
The model file names no subsystems; reactions are grouped by the subsystem or pathway that their identifiers have in BiGG, VMH, KEGG or MetaCyc, so a group may be only a fragment of its pathway.

- Choline sulfate + H2O => Choline + H+ + Sulfate in the cytosol. CHOLINE-SULFATASE-RXN (EC 3.1.6.6), encoded by BMIGEFGA_00505.
- Creatine cytosol + H2O => Sarcosine + Urea in the cytosol. Creatinase, no gene assigned.
- N,N-Dimethylglycine + H2O + NAD+ <=> Formaldehyde + H+ + NADH + Sarcosine in the cytosol. Dimethylglycine dehydrogenase, encoded by BMIGEFGA_01367.
- L-Carnitine + NAD+ => 3 dehydrocarnitine + H+ + NADH in the cytosol. Carnitine 3 dehydrogenase, no gene assigned.
- 3 dehydrocarnitine + Succinyl-CoA => 3 dehydrocarnitine coenzyme A + Succinate in the cytosol. 3 oxoacid CoA transferase  Succinyl CoA dehydrocarnitine, no gene assigned.
- CoA + 3 dehydrocarnitine coenzyme A <=> Acetyl-CoA + Glycine betaine coenzyme A in the cytosol. Glycine betaine CoA C acetyltransferase, no gene assigned.
- Glycine betaine coenzyme A + H2O => CoA + Glycine betaine + H+ in the cytosol. Glycine betaine CoA thioesterase, no gene assigned.
- Glycine betaine + H2O + O2 => N,N-Dimethylglycine + Formaldehyde + Hydrogen peroxide in the cytosol. Glycine betaine demethylase, no gene assigned.

Genes: BMIGEFGA_00505, BMIGEFGA_01367

Subsystem: Alternate Carbon and Nitrogen source, Amines and Polyamines Metabolism